Cardiolipin Biosynthesis CL(18:0/22:5(4Z,7Z,10Z,13Z,16Z)/20:3(11Z,14Z,17Z)/20:4(5Z,8Z,11Z,14Z)) (SMP0651298)

Organism: Rattus norvegicus
Category: Metabolite Pathway / Metabolic

Summary
Cardiolipin (CL) is an important component of the inner mitochondrial membrane where it constitutes about 20% of the total lipid composition. It is essential for the optimal function of numerous enzymes that are involved in mitochondrial energy metabolism (Wikipedia). Cardiolipin biosynthesis occurs mainly in the mitochondria, but there also exists an alternative synthesis route for CDP-diacylglycerol that takes place in the endoplasmic reticulum. This second route may supplement this pathway. All membrane-localized enzymes are coloured dark green in the image. First, dihydroxyacetone phosphate (or glycerone phosphate) from glycolysis is used by the cytosolic enzyme glycerol-3-phosphate dehydrogenase [NAD(+)] to synthesize sn-glycerol 3-phosphate. Second, the mitochondrial outer membrane enzyme glycerol-3-phosphate acyltransferase esterifies an acyl-group to the sn-1 position of sn-glycerol 3-phosphate to form 1-acyl-sn-glycerol 3-phosphate (lysophosphatidic acid or LPA). Third, the enzyme 1-acyl-sn-glycerol-3-phosphate acyltransferase converts LPA into phosphatidic acid (PA or 1,2-diacyl-sn-glycerol 3-phosphate) by esterifying an acyl-group to the sn-2 position of the glycerol backbone. PA is then transferred to the inner mitochondrial membrane to continue cardiolipin synthesis. Fourth, magnesium-dependent phosphatidate cytidylyltransferase catalyzes the conversion of PA into CDP-diacylglycerol. Fifth, CDP-diacylglycerol--glycerol-3-phosphate 3-phosphatidyltransferase synthesizes phosphatidylglycerophosphate (PGP). Sixth, phosphatidylglycerophosphatase and protein-tyrosine phosphatase dephosphorylates PGP to form phosphatidylglycerol (PG). Last, cardiolipin synthase catalyzes the synthesis of cardiolipin by transferring a phosphatidyl group from a second CDP-diacylglycerol to PG. It requires a divalent metal cation cofactor.

References
PMID 15057822, PMID 22673903, PMID 15489334, PMID 15632090